De Novo Triacylglycerol Biosynthesis TG(20:0/13:0/i-24:0) (SMP0105412, PW106453)

Organism: Rattus norvegicus
Category: Metabolic

Description
A triglyceride (TG, triacylglycerol, TAG, or triacylglyceride) is an ester derived from glycerol and three fatty acids. Triglycerides are the main constituents of body fat in humans and other animals, as well as vegetable fat. They are also present in the blood to enable the bidirectional transference of adipose fat and blood glucose from the liver, and are a major component of human skin oils (Wikipedia). De novo biosynthesis of triglycerides is also known as the phosphatidic acid pathway, and it is mainly associated with the liver and adipose tissue. All membrane-localized enzymes are coloured dark green in the image. First, dihydroxyacetone phosphate (or glycerone phosphate) from glycolysis is used by the cytosolic enzyme glycerol-3-phosphate dehydrogenase [NAD(+)] to synthesize sn-glycerol 3-phosphate. Second, the mitochondrial outer membrane enzyme glycerol-3-phosphate acyltransferase esterifies an acyl-group to the sn-1 position of sn-glycerol 3-phosphate to form 1-acyl-sn-glycerol 3-phosphate (lysophosphatidic acid or LPA). The next three steps are localized to the endoplasmic reticulum membrane. The enzyme 1-acyl-sn-glycerol-3-phosphate acyltransferase converts LPA into phosphatidic acid (1,2-diacyl-sn-glycerol 3-phosphate) by esterifying an acyl-group to the sn-2 position of the glycerol backbone. Next, magnesium-dependent phosphatidate phosphatase catalyzes the conversion of phosphatidic acid into diacylglycerol. Last, the enzyme diacylglycerol O-acyltransferase synthesizes triacylglycerol from diacylglycerol and a fatty acyl-CoA.

Reactions
1. NADH + Dihydroxyacetone phosphate + Hydrogen Ion => NAD + Glycerol 3-phosphate; catalysed by Glycerol-3-phosphate dehydrogenase [NAD(+)], cytoplasmic (Gpd1l)
2. Eicosanoyl-CoA + Glycerol 3-phosphate => Coenzyme A + LPA(20:0/0:0); catalysed by Glycerol-3-phosphate acyltransferase 2, mitochondrial (Gpat2)
3. Transport: LPA(20:0/0:0) [Mitochondrial Outer Membrane] => LPA(20:0/0:0) [Endoplasmic Reticulum Membrane]
4. LPA(20:0/0:0) + Tridecanoyl-CoA => Coenzyme A + PA(20:0/13:0); catalysed by 1-acylglycerol-3-phosphate O-acyltransferase 1
5. Water + PA(20:0/13:0) => Phosphate + DG(20:0/13:0/0:0); catalysed by Lipin 2
6. Isotetracosanoyl-CoA + DG(20:0/13:0/0:0) => TG(20:0/13:0/i-24:0) + Coenzyme A; catalysed by Diacylglycerol O-acyltransferase (Dgat1)

Linked pathways
Glycolysis via Dihydroxyacetone phosphate

Proteins
Glycerol-3-phosphate dehydrogenase [NAD(+)] (Gpd1l, D3ZAP9); Glycerol-3-phosphate acyltransferase 2, mitochondrial (Gpat2, D3ZI76); 1-acylglycerol-3-phosphate O-acyltransferase 1; Lipin 2; Diacylglycerol O-acyltransferase 1 (Dgat1, Q9ERM3)

Metabolites
Coenzyme A; DG(20:0/13:0/0:0); Dihydroxyacetone phosphate; Eicosanoyl-CoA; Glycerol 3-phosphate; Hydrogen Ion; Isotetracosanoyl-CoA; LPA(20:0/0:0); NAD; NADH; PA(20:0/13:0); Phosphate; TG(20:0/13:0/i-24:0); Tridecanoyl-CoA; Water